Aliivibrio_sp_A11_bc57_testmultiplegenomes (TheMEMOLab/SalmonMicrobialGenomeAtlas_SMGA): Lysine degradation
Organism: an organism or community that the file does not name
8 reactions and 7 genes.
The model file names no subsystems; reactions are grouped by the subsystem or pathway that their identifiers have in BiGG, VMH, KEGG or MetaCyc, so a group may be only a fragment of its pathway.

reaction | equation | compartment | EC | gene rule | PMID
L lysine NADPH oxygen oxidoreductase 6 hydroxylating | O2 + NADPH + L-Lysine -> H2O + NADP+ + N6-Hydroxy-L-lysine | cytosol | 1.14.13.59 | Aliivibrio_sp._A11_bc57__testmultiplegenomes.RAST.CDS.2811 or Aliivibrio_sp._A11_bc57__testmultiplegenomes.RAST.CDS.2811 | -
Acetyl CoA N6 hydroxy L lysine 6 acetyltransferase | Acetyl-CoA + N6-Hydroxy-L-lysine -> CoA + N6-Acetyl-N6-hydroxylysine | cytosol | 2.3.1.102 | Aliivibrio_sp._A11_bc57__testmultiplegenomes.RAST.CDS.2813 or Aliivibrio_sp._A11_bc57__testmultiplegenomes.RAST.CDS.2813 | -
citrate N6 acetyl N6 hydroxy L lysine ligase AMP forming | ATP + Citrate + N6-Acetyl-N6-hydroxylysine <-> 2 H+ + Diphosphate + AMP + 2-[2-({(1S)-5-[acetyl(hydroxy)amino]-1-carboxylatopentyl}amino)-2-oxoethyl]-2-hydroxysuccinate | cytosol | 6.3.2.38 | Aliivibrio_sp._A11_bc57__testmultiplegenomes.RAST.CDS.2814 | -
N2 citryl N6 acetyl N6 hydroxy L lysine N6 acetyl N6 hydroxy L lysine ligase AMP forming | ATP + N6-Acetyl-N6-hydroxylysine + 2-[2-({(1S)-5-[acetyl(hydroxy)amino]-1-carboxylatopentyl}amino)-2-oxoethyl]-2-hydroxysuccinate <-> 2 H+ + Diphosphate + AMP + Aerobactin | cytosol | 6.3.2.39 | Aliivibrio_sp._A11_bc57__testmultiplegenomes.RAST.CDS.2812 | -
L Lysine 2 3 aminomutase | L-Lysine <-> (3S)-3,6-Diaminohexanoate | cytosol | 5.4.3.2 | Aliivibrio_sp._A11_bc57__testmultiplegenomes.RAST.CDS.2477 | -
L lysine carboxy lyase cadaverine forming | H+ + L-Lysine -> CO2 + 1,5-Diaminopentane | cytosol | 4.1.1.18 | Aliivibrio_sp._A11_bc57__testmultiplegenomes.RAST.CDS.2755 | -
Butanoyl CoA acceptor 2 3 oxidoreductase | H+ + NADH + Crotonoyl-CoA -> NAD+ + Butanoyl-CoA | cytosol | 1.3.1.44, 1.3.8.1 | Aliivibrio_sp._A11_bc57__testmultiplegenomes.RAST.CDS.1347 | -
R04175 | 6-Amino-2-oxohexanoate -> H2O + H+ + Delta1-Piperideine-2-carboxylate | cytosol | - | unknown gene | -

Genes: Aliivibrio_sp._A11_bc57__testmultiplegenomes.RAST.CDS.2811, Aliivibrio_sp._A11_bc57__testmultiplegenomes.RAST.CDS.2477, Aliivibrio_sp._A11_bc57__testmultiplegenomes.RAST.CDS.2755, Aliivibrio_sp._A11_bc57__testmultiplegenomes.RAST.CDS.1347, Aliivibrio_sp._A11_bc57__testmultiplegenomes.RAST.CDS.2813, Aliivibrio_sp._A11_bc57__testmultiplegenomes.RAST.CDS.2814, Aliivibrio_sp._A11_bc57__testmultiplegenomes.RAST.CDS.2812